One subsystem of Path2Models BMID000000141376, a genome-scale metabolic model of Phenylobacterium zucineum (strain HLK1): 20 reactions and 37 genes.
The model assigns no subsystems; reactions are grouped by the KEGG pathway of their KEGG reaction, so a group may be only a fragment of its pathway. Arrows are two-way because the pipeline did not curate directions.

1. Acetyl-CoA:acetyl-CoA C-acetyltransferase, EC 2.3.1.16, 2.3.1.9
   CoA + acetoacetyl-CoA(4-) <-> 2 acetyl-CoA(4-)  (intracellular)
   Genes: PHZ_c0431 or PHZ_c0760 or PHZ_c0793 or PHZ_c1098 or PHZ_c1574 or PHZ_c2007 or PHZ_c2363 or PHZ_c2504 or PHZ_c2525 or PHZ_c3218 or PHZ_c3245

2. 3-Oxopropanoate:NAD+ oxidoreductase (decarboxylating, CoA-acetylating), EC 1.2.1.-, 1.2.1.18, 1.2.1.27
   CoA + 3-oxopropanoate + NAD(+) <-> NADH(2-) + CO(2) + acetyl-CoA(4-)  (intracellular)
   Genes: PHZ_c0206 or PHZ_c1995

3. 3-Oxopropanoate:NADP+ oxidoreductase (decarboxylating, CoA-acetylating), EC 1.2.1.-, 1.2.1.18
   CO(2) + acetyl-CoA(4-) + NADPH <-> CoA + 3-oxopropanoate + NADP(+)  (intracellular)
   Genes: PHZ_c0206 or PHZ_c1995

4. beta-alanine:2-oxoglutarate aminotransferase, EC 2.6.1.19, 2.6.1.55
   3-oxopropanoate + L-glutamate <-> beta-alanine zwitterion + 2-oxoglutarate  (intracellular)
   Genes: PHZ_c2000

5. L-Alanine:3-oxopropanoate aminotransferase, EC 2.6.1.18
   3-oxopropanoate + L-alanine zwitterion <-> beta-alanine zwitterion + pyruvate  (intracellular)
   Genes: PHZ_c2000

6. 3-oxopropanoate:NADP+ oxidoreductase (CoA-malonylating), EC 1.2.1.-, 1.2.1.18, 1.2.1.75
   H(+) + malonyl-CoA(5-) + NADPH <-> CoA + 3-oxopropanoate + NADP(+)  (intracellular)
   Genes: PHZ_c0206 or PHZ_c1995

7. Acetyl-CoA:carbon-dioxide ligase (ADP-forming), EC 6.4.1.2
   H(+) + malonyl-CoA(5-) + ADP + phosphate <-> acetyl-CoA(4-) + ATP + bicarbonate  (intracellular)
   Genes: PHZ_c0197 or PHZ_c0748 or PHZ_c1850 or PHZ_c1851

8. Propanoyl-CoA:carbon-dioxide ligase (ADP-forming), EC 6.4.1.3
   H(+) + (S)-methylmalonyl-CoA(5-) + ADP + phosphate <-> ATP + bicarbonate + propionyl-CoA(4-)  (intracellular)
   Genes: PHZ_c1274 or PHZ_c1278

9. (S)-Methylmalonate semialdehyde:NAD+ oxidoreductase (CoA-propanoylating), EC 1.2.1.27
   CoA + NAD(+) + (S)-methylmalonate semialdehyde <-> NADH(2-) + CO(2) + propionyl-CoA(4-)  (intracellular)
   Genes: PHZ_c0206 or PHZ_c1995

10. 3-Oxopropanoate:NAD+ oxidoreductase (decarboxylating, CoA-acetylating), EC 1.2.1.18
   H(+) + NADH(2-) + (R)-methylmalonyl-CoA(5-) <-> CoA + NAD(+) + (S)-methylmalonate semialdehyde  (intracellular)
   Genes: PHZ_c0206 or PHZ_c1995

11. propanoyl-CoA:phosphate propanoyltransferase, EC 2.3.1.8, 2.3.1.n10
   CoA + propanoyl phosphate <-> propionyl-CoA(4-) + phosphate  (intracellular)
   Genes: PHZ_p0081 or PHZ_p0181

12. Propionyladenylate:CoA propionyltransferase, EC 6.2.1.1, 6.2.1.17
   H(+) + AMP + propionyl-CoA(4-) <-> CoA + propanoyl-AMP(1-)  (intracellular)
   Genes: PHZ_c2824 or PHZ_c3413

13. ATP:propanoate adenylyltransferase, EC 2.8.3.1, 6.2.1.1, 6.2.1.17
   H(+) + ATP + propionate <-> diphosphate(3-) + propanoyl-AMP(1-)  (intracellular)
   Genes: PHZ_c2824 or PHZ_c3413

14. Propanoyl-CoA:(acceptor) 2,3-oxidoreductase, EC 1.3.8.7, 1.3.99.3
   Electron-transferring flavoprotein + propionyl-CoA(4-) <-> a reduced electron-transfer flavoprotein + acryloyl-CoA(4-)  (intracellular)
   Genes: PHZ_c3172 or PHZ_c3248 or PHZ_c3299

15. 3-Hydroxypropionyl-CoA hydro-lyase, EC 4.2.1.116, 4.2.1.17
   H2O + acryloyl-CoA(4-) <-> 3-hydroxypropanoyl-CoA(4-)  (intracellular)
   Genes: PHZ_c1748 or PHZ_c3300 or PHZ_c3328

16. ATP:propanoate phosphotransferase, EC 2.7.2.1, 2.7.2.15
   ATP + propionate <-> propanoyl phosphate + ADP  (intracellular)
   Genes: PHZ_p0080 or PHZ_p0204

17. Succinate:CoA ligase (ADP-forming), EC 6.2.1.4, 6.2.1.5
   ADP + phosphate + succinyl-CoA(5-) <-> CoA + succinate(2-) + ATP  (intracellular)
   Genes: PHZ_c0158 or PHZ_c0159

18. Succinate:CoA ligase (GDP-forming), EC 6.2.1.4
   H(+) + CoA + succinate(2-) + GTP <-> GDP(2-) + phosphate + succinyl-CoA(5-)  (intracellular)
   Genes: PHZ_c0158 or PHZ_c0159

19. (R)-Methylmalonyl-CoA CoA-carbonylmutase, EC 5.4.99.2
   succinyl-CoA(5-) <-> (R)-methylmalonyl-CoA(5-)  (intracellular)
   Genes: PHZ_c1095 or PHZ_c1096

20. Methylmalonyl-CoA epimerase, EC 5.1.99.1
   (R)-methylmalonyl-CoA(5-) <-> (S)-methylmalonyl-CoA(5-)  (intracellular)
   Genes: PHZ_c1787

Subsystem: Propanoate metabolism